Transport in Burkholderia gladioli
Subsystem of Burkholderia.gladioli_7_model (LanCong07/maize), a genome-scale metabolic model of Burkholderia gladioli. It holds 37 reactions and 1 gene.
The model file names no subsystems; reactions are grouped by the subsystem or pathway that their identifiers have in BiGG, VMH, KEGG or MetaCyc, so a group may be only a fragment of its pathway.

1. N acetyl D mannosamine proton symport (ACMANAt2)
   N-Acetyl-D-mannosamine [extracellular space] + H+ [extracellular space] → N-Acetyl-D-mannosamine [cytosol] + H+ [cytosol]

2. Acetate reversible transport via proton symport (ACt2r_1)
   Acetate [cytosol] + H+ [extracellular space] → Acetate [extracellular space] + H+ [cytosol]

3. L-alanine transport via ABC system (ALAabc)
   L-Alanine [extracellular space] + ATP [cytosol] + H2O [cytosol] → ADP [cytosol] + L-Alanine [cytosol] + H+ [cytosol] + Phosphate [cytosol]
   Genes: bin2_fa_53

4. AMP transport inout via proton symport (AMPt6)
   AMP [extracellular space] + H+ [extracellular space] → AMP [cytosol] + H+ [cytosol]

5. L arginine phosphate transport inout via proton symport (ARGPt6)
   L Arginine phosphate [extracellular space] + H+ [extracellular space] ⇌ L Arginine phosphate [cytosol] + H+ [cytosol]

6. L-aspartate transport via ABC system (ASPabc), EC 3.6.3.21
   L-Aspartate [extracellular space] + ATP [cytosol] + H2O [cytosol] → ADP [cytosol] + L-Aspartate [cytosol] + H+ [cytosol] + Phosphate [cytosol]
   Genes: bin2_fa_53

7. CMP transport inout via proton symport (CMPt6)
   CMP [extracellular space] + H+ [extracellular space] → CMP [cytosol] + H+ [cytosol]

8. L-cysteine transport via ABC system (CYSabc), EC 3.6.3.21
   ATP [cytosol] + L-Cysteine [extracellular space] + H2O [cytosol] → ADP [cytosol] + L-Cysteine [cytosol] + H+ [cytosol] + Phosphate [cytosol]
   Genes: bin2_fa_53

9. Copper transport via ABC system (Cuabc), EC 3.6.3.4
   ATP [cytosol] + Copper [extracellular space] + H2O [cytosol] → ADP [cytosol] + Copper [cytosol] + H+ [cytosol] + Phosphate [cytosol]

10. DTMP transport inout via proton symport (DTMPt6)
   DTMP [extracellular space] + H+ [extracellular space] → DTMP [cytosol] + H+ [cytosol]

11. Folate transport via proton simport (FOLt)
   Folate [extracellular space] + H+ [extracellular space] → Folate [cytosol] + H+ [cytosol]

12. Galactarate transport in via proton symport (GALCTRt2)
   D Galactarate [extracellular space] + H+ [extracellular space] → D Galactarate [cytosol] + H+ [cytosol]

13. L-glutamine transport via ABC system (GLNabc), EC 3.6.3.21
   ATP [cytosol] + L-Glutamine [extracellular space] + H2O [cytosol] → ADP [cytosol] + L-Glutamine [cytosol] + H+ [cytosol] + Phosphate [cytosol]
   Genes: bin2_fa_53

14. L-glutamate transport via ABC system (GLUabc), EC 3.6.3.21
   ATP [cytosol] + L-Glutamate [extracellular space] + H2O [cytosol] → ADP [cytosol] + L-Glutamate [cytosol] + H+ [cytosol] + Phosphate [cytosol]
   Genes: bin2_fa_53

15. Glycine transport via ABC system (GLYabcpp)
   ATP [cytosol] + Glycine [periplasm] + H2O [cytosol] → ADP [cytosol] + Glycine [cytosol] + H+ [cytosol] + Phosphate [cytosol]
   Genes: bin2_fa_53

16. GMP transport inout via proton symport (GMPt6)
   GMP [extracellular space] + H+ [extracellular space] → GMP [cytosol] + H+ [cytosol]

17. Glutathione transport (GTHRDt2_1)
   ATP [cytosol] + Reduced glutathione [extracellular space] + H2O [cytosol] → ADP [cytosol] + Reduced glutathione [cytosol] + H+ [cytosol] + Phosphate [cytosol]
   Genes: bin2_fa_53

18. L-histidine transport via ABC system (HISabc), EC 3.6.3.21
   ATP [cytosol] + H2O [cytosol] + L-Histidine [extracellular space] → ADP [cytosol] + H+ [cytosol] + L-Histidine [cytosol] + Phosphate [cytosol]
   Genes: bin2_fa_53

19. L-isoleucine transport via ABC system (ILEabc)
   ATP [cytosol] + H2O [cytosol] + L-Isoleucine [extracellular space] → ADP [cytosol] + H+ [cytosol] + L-Isoleucine [cytosol] + Phosphate [cytosol]
   Genes: bin2_fa_53

20. L isoleucine reversible transport via proton symport (ILEt2r)
   H+ [extracellular space] + L-Isoleucine [extracellular space] → H+ [cytosol] + L-Isoleucine [cytosol]

21. L-leucine transport via ABC system (LEUabc)
   ATP [cytosol] + H2O [cytosol] + L-Leucine [extracellular space] → ADP [cytosol] + H+ [cytosol] + L-Leucine [cytosol] + Phosphate [cytosol]
   Genes: bin2_fa_53

22. L leucine reversible transport via proton symport (LEUt2r)
   H+ [extracellular space] + L-Leucine [extracellular space] → H+ [cytosol] + L-Leucine [cytosol]

23. Maltose transport via ABC system (MALTabc), EC 3.6.3.19
   ATP [cytosol] + H2O [cytosol] + Maltose [extracellular space] → ADP [cytosol] + H+ [cytosol] + Maltose [cytosol] + Phosphate [cytosol]

24. L-methionine transport via ABC system (METabc)
   ATP [cytosol] + H2O [cytosol] + L-Methionine [extracellular space] → ADP [cytosol] + H+ [cytosol] + L-Methionine [cytosol] + Phosphate [cytosol]
   Genes: bin2_fa_53

25. Manganese transport in via proton symport (MNt2)
   H+ [extracellular space] + Manganese [extracellular space] → H+ [cytosol] + Manganese [cytosol]

26. Nitrate transport in via nitrite antiport (NO3t7)
   Nitrite [cytosol] + Nitrate [extracellular space] → Nitrite [extracellular space] + Nitrate [cytosol]

27. L-proline transport via ABC system (PROabc)
   ATP [cytosol] + H2O [cytosol] + L-Proline [extracellular space] → ADP [cytosol] + H+ [cytosol] + Phosphate [cytosol] + L-Proline [cytosol]
   Genes: bin2_fa_53

28. Riboflavin transport in via proton symport (RIBFLVt2)
   H+ [extracellular space] + Riboflavin C17H20N4O6 [extracellular space] → H+ [cytosol] + Riboflavin C17H20N4O6 [cytosol]

29. Siderophore Mediated Iron Acquisition: Staphyloferrin A export (SMIA1Eabc)
   ATP [cytosol] + H2O [cytosol] + Staphyloferrin A [cytosol] → ADP [cytosol] + H+ [cytosol] + Phosphate [cytosol] + Staphyloferrin A [extracellular space]

30. UMP transport in via proton symport (UMPt6)
   H+ [extracellular space] + UMP [extracellular space] → H+ [cytosol] + UMP [cytosol]

31. L-valine transport via ABC system (VALabc)
   ATP [cytosol] + H2O [cytosol] + L-Valine [extracellular space] → ADP [cytosol] + H+ [cytosol] + Phosphate [cytosol] + L-Valine [cytosol]
   Genes: bin2_fa_53

32. L valine reversible transport via proton symport (VALt2r)
   H+ [extracellular space] + L-Valine [extracellular space] → H+ [cytosol] + L-Valine [cytosol]

Boundary reactions, extracellular space, both ways: Coenzyme A; Chloride; D-Fructose 6-phosphate; Iron (Fe3+).

Boundary reactions, cytosol, both ways: Co2+.